A KEGG organism pathway
Organism: Bacteroides fragilis 638R (Prokaryotes > Bacteria > Bacteroidota > Bacteroides)
Projected from a reference pathway through KEGG orthologs, so not all of it need apply to this organism.

Reaction sequence 1
1. D-Fructose 6-phosphate <=> D-Mannose 6-phosphate. D-Mannose 6-phosphate <=> D-Fructose 6-phosphate (R00772, EC 5.3.1.8). Catalysed by mannose-6-phosphate isomerase: BF638R_1666.
2. D-Mannose 6-phosphate <=> D-Mannose 1-phosphate (R01818, EC 5.4.2.8). Catalysed by phosphomannomutase: BF638R_3739.
3. D-Mannose 1-phosphate <=> GDP-mannose. GTP + D-Mannose 1-phosphate <=> Diphosphate + GDP-mannose (R00885, EC 2.7.7.13). Catalysed by mannose-1-phosphate guanylyltransferase: BF638R_2826, BF638R_4202.
4. GDP-mannose => GDP-4-dehydro-6-deoxy-D-mannose. GDP-mannose <=> GDP-4-dehydro-6-deoxy-D-mannose + H2O (R00888, EC 4.2.1.47). Catalysed by GDPmannose 4,6-dehydratase: BF638R_1857.
5. GDP-4-dehydro-6-deoxy-D-mannose => GDP-4-amino-4,6-dideoxy-alpha-D-mannose. GDP-4-amino-4,6-dideoxy-alpha-D-mannose + 2-Oxoglutarate <=> GDP-4-dehydro-6-deoxy-D-mannose + L-Glutamate (R10460, EC 2.6.1.102). Catalysed by perosamine synthetase: BF638R_0790.

Reaction sequence 2
1. UDP-glucose => UDP-glucuronate. UDP-glucose + H2O + 2 NAD+ <=> UDP-glucuronate + 2 NADH + 2 H+ (R00286, EC 1.1.1.22). Catalysed by UDPglucose 6-dehydrogenase: BF638R_1541, BF638R_0778, rkpK (BF638R_2398).
2. UDP-glucuronate <=> UDP-D-galacturonate (R01385, EC 5.1.3.6). Catalysed by UDP-glucuronate 4-epimerase: BF638R_3294, BF638R_1542.

Reaction sequence 3
1. L-Fucose => L-Fucose 1-phosphate. ATP + L-Fucose <=> ADP + L-Fucose 1-phosphate (R03161, EC 2.7.1.52). Catalysed by fucokinase / fucose-1-phosphate guanylyltransferase: BF638R_2601.
2. L-Fucose 1-phosphate <=> GDP-L-fucose. GTP + L-Fucose 1-phosphate <=> Diphosphate + GDP-L-fucose (R01951, EC 2.7.7.30). Catalysed by fucokinase / fucose-1-phosphate guanylyltransferase: BF638R_2601.

Reaction sequence 4 (genes listed for only part of it)
1. alpha-D-Glucose => alpha-D-Glucose 6-phosphate. ATP + alpha-D-Glucose <=> ADP + alpha-D-Glucose 6-phosphate (R01786, EC 2.7.1.1, 2.7.1.2). Catalysed by hexokinase: BF638R_2514; glucokinase: glcK (BF638R_0558), BF638R_1750.
2. alpha-D-Glucose 6-phosphate <=> D-Glucose 1-phosphate. D-Glucose 1-phosphate <=> alpha-D-Glucose 6-phosphate (R00959, EC 5.4.2.2). Catalysed by phosphoglucomutase: BF638R_1493.
3. D-Glucose 1-phosphate <=> UDP-glucose. Reaction R00289. No gene is listed for this step.

Further reactions
  UDP-N-acetyl-alpha-D-glucosamine => UDP-N-acetyl-3-(1-carboxyvinyl)-D-glucosamine. Phosphoenolpyruvate + UDP-N-acetyl-alpha-D-glucosamine <=> UDP-N-acetyl-3-(1-carboxyvinyl)-D-glucosamine + Orthophosphate (R00660, EC 2.5.1.7). Catalysed by UDP-N-acetylglucosamine 1-carboxyvinyltransferase: BF638R_3518.
  UDP-N-acetyl-3-(1-carboxyvinyl)-D-glucosamine => UDP-N-acetylmuramate. UDP-N-acetylmuramate + NAD+ <=> UDP-N-acetyl-3-(1-carboxyvinyl)-D-glucosamine + NADH + H+ (R03191, EC 1.3.1.98). Catalysed by UDP-N-acetylmuramate dehydrogenase: BF638R_2870.
  UDP-N-acetyl-3-(1-carboxyvinyl)-D-glucosamine => UDP-N-acetylmuramate. UDP-N-acetylmuramate + NADP+ <=> UDP-N-acetyl-3-(1-carboxyvinyl)-D-glucosamine + NADPH + H+ (R03192, EC 1.3.1.98). Catalysed by UDP-N-acetylmuramate dehydrogenase: BF638R_2870.
  UDP-glucuronate => UDP-D-xylose. UDP-glucuronate <=> UDP-D-xylose + CO2 (R01384, EC 4.1.1.35). Catalysed by UDP-glucuronate decarboxylase: BF638R_2247.
  D-Mannose => D-Mannose 6-phosphate. ATP + D-Mannose <=> ADP + D-Mannose 6-phosphate (R01326, EC 2.7.1.1). Catalysed by hexokinase: BF638R_2514.
  alpha-D-Galactose => alpha-D-Galactose 1-phosphate. ATP + alpha-D-Galactose <=> ADP + alpha-D-Galactose 1-phosphate (R01092, EC 2.7.1.6). Catalysed by galactokinase: galK (BF638R_1663).
  UDP-glucose <=> UDP-alpha-D-galactose (R00291, EC 5.1.3.2). Catalysed by UDP-glucose 4-epimerase: galE (BF638R_2607), BF638R_0782, BF638R_2595.
  D-Glucosamine 6-phosphate => D-Fructose 6-phosphate. D-Glucosamine 6-phosphate + H2O <=> D-Fructose 6-phosphate + Ammonia (R00765, EC 3.5.99.6). Catalysed by glucosamine-6-phosphate deaminase: BF638R_2960, nagB (BF638R_0964).
  UDP-N-acetyl-alpha-D-glucosamine <=> UDP-N-acetyl-D-mannosamine (R00420, EC 5.1.3.14). Catalysed by UDP-N-acetylglucosamine 2-epimerase (non-hydrolysing): BF638R_1082, BF638R_3755, BF638R_1920, BF638R_1435, BF638R_4462.
  N-Acetyl-D-glucosamine <=> N-Acetyl-D-mannosamine (R01207, EC 5.1.3.8). Catalysed by N-acylglucosamine 2-epimerase: BF638R_1717, BF638R_4099.
  N-Acetyl-D-glucosamine 6-phosphate => D-Glucosamine 6-phosphate. N-Acetyl-D-glucosamine 6-phosphate + H2O <=> D-Glucosamine 6-phosphate + Acetate (R02059, EC 3.5.1.25). Catalysed by N-acetylglucosamine-6-phosphate deacetylase: BF638R_2959, BF638R_2760.
  D-Glucosamine => D-Glucosamine 6-phosphate. ATP + D-Glucosamine <=> ADP + D-Glucosamine 6-phosphate (R01961, EC 2.7.1.1). Catalysed by hexokinase: BF638R_2514.
  Chitobiose => N-Acetyl-D-glucosamine. Chitobiose + H2O <=> 2 N-Acetyl-D-glucosamine (R00022, EC 3.2.1.52). Catalysed by hexosaminidase: BF638R_4105, nahA (BF638R_0386), BF638R_0711, BF638R_1016, BF638R_2251, BF638R_3685, nahB (BF638R_1733), nahC (BF638R_1735), BF638R_3111, BF638R_3114.
  N-Acetylmuramic acid 6-phosphate <=> N-Acetyl-D-glucosamine 6-phosphate. (R)-Lactate + N-Acetyl-D-glucosamine 6-phosphate <=> N-Acetylmuramic acid 6-phosphate + H2O (R08555, EC 4.2.1.126). Catalysed by N-acetylmuramic acid 6-phosphate etherase: BF638R_0434.
  alpha-D-Glucose 6-phosphate <=> beta-D-Fructose 6-phosphate (R02740, EC 5.3.1.9). Catalysed by glucose-6-phosphate isomerase: pgiA (BF638R_3626).
  alpha-D-Glucose 6-phosphate <=> D-Fructose 6-phosphate (R13199, EC 5.3.1.9). Catalysed by glucose-6-phosphate isomerase: pgiA.
  D-Glucose 1-phosphate <=> CDP-glucose. CTP + D-Glucose 1-phosphate <=> Diphosphate + CDP-glucose (R00956, EC 2.7.7.33). Catalysed by glucose-1-phosphate cytidylyltransferase: BF638R_0779, BF638R_2597, BF638R_3485.
  Arabinan => L-Arabinose. Arabinan + H2O <=> Arabinan + L-Arabinose (R01762, EC 3.2.1.55). Catalysed by alpha-L-arabinofuranosidase: BF638R_2908.
  GDP-L-fucose <=> GDP-4-dehydro-6-deoxy-D-mannose. GDP-L-fucose + NADP+ <=> GDP-4-dehydro-6-deoxy-D-mannose + NADPH + H+ (R05692, EC 1.1.1.271). Catalysed by GDP-L-fucose synthase: BF638R_1856.
  D-Fructose => D-Fructose 6-phosphate. ATP + D-Fructose <=> ADP + D-Fructose 6-phosphate (R00760, EC 2.7.1.1, 2.7.1.4). Catalysed by hexokinase: BF638R_2514; fructokinase: frk (BF638R_0123), BF638R_3201.

Other genes on the map
  BF638R_1716: putative N-acetylneuraminate lyase [K01639; EC 4.1.3.3]
  BF638R_3788: putative N-acetylneuraminate lyase (sialic acid lyase) [K01639; EC 4.1.3.3]
  BF638R_1081: putative UDP-ManNAc dehydrogenase [K02472; EC 1.1.1.336]
  BF638R_4463: putative UDP-N-acetyl-D-mannosamine dehydrogenase [K02472; EC 1.1.1.336]
  BF638R_1437: putative WbbJ-like protein [K13018; EC 2.3.1.201]
  BF638R_1878: putative LPS biosynthesis related dehydratase [K15894; EC 4.2.1.115]
  BF638R_1088: putative LPS biosysnthesis related dehydratase [K15894; EC 4.2.1.115]
  BF638R_3768: putative LPS biosynthesis related [K15894; EC 4.2.1.115]
  BF638R_3770: putative LPS biosynthesis related dehydratase [K15894; EC 4.2.1.115]
  BF638R_3763: putative LPS biosynthesis related Acetyltransferase [K15897; EC 3.6.1.57]
  BF638R_3762: putative spore coat polysaccharide biosynthesis protein E [K15898; EC 2.5.1.97]
  BF638R_0780: putative LPS biosynthesis related DNTP-hexose dehydratase-epimerase [K01709; EC 4.2.1.45]
  BF638R_2596: putative LPS biosynthesis related DNTP-hexose dehydratase epimerase [K01709; EC 4.2.1.45]
  BF638R_3484: putative LPS biosynthesis related DNTP-hexose dehydratase-epimerase [K01709; EC 4.2.1.45]
  BF638R_2598: putative LPS biosynthesis related DNTP-hexose dehydratase-epimerase [K12452; EC 1.17.1.1]
  BF638R_3486: putative LPS biosynthesis related DNTP-hexose dehydratase epimerase [K12452; EC 1.17.1.1]
  BF638R_3482: DNTP-hexose dehydratase-epimerase [K12454; EC 5.1.3.10]

Compounds on the reference map, across all species
UDP-glucose; D-Glucose; UDP-N-acetyl-alpha-D-glucosamine; UDP-alpha-D-galactose; D-Fructose 6-phosphate; D-Fructose; GDP-mannose; D-Glucose 1-phosphate; CMP-N-acetylneuraminate; N-Acetyl-D-glucosamine; D-Mannose; UDP-glucuronate; D-Xylose; UDP-D-xylose; D-Glucuronate; UDP-N-acetyl-D-galactosamine; D-Arabinose; L-Arabinose; alpha-D-Glucose; N-Acetylneuraminate; D-Mannose 6-phosphate; GDP-L-fucose; D-Glucosamine; D-Galacturonate; D-Glucosamine 6-phosphate; N-Acetyl-D-glucosamine 6-phosphate; GDP-glucose; alpha-D-Galactose 1-phosphate; Chitin; ADP-glucose; CDP-glucose; UDP-D-galacturonate; D-Mannose 1-phosphate; N-Acetyl-D-mannosamine; alpha-D-Glucose 6-phosphate; Pectin; Chitosan; UDP-L-arabinose; GDP-D-mannuronate; alpha-D-Galactose; Ferricytochrome b5; Ferrocytochrome b5; L-Fucose; UDP-N-acetylmuramate; N-Acetyl-D-galactosamine; UDP-N-acetyl-D-mannosamine; CDP-4-dehydro-6-deoxy-D-glucose; GDP-4-dehydro-6-deoxy-D-mannose; UDP-apiose; Chitobiose; CDP-abequose; UDP-L-rhamnose; GDP-L-galactose; 1,4-beta-D-Xylan; Arabinan; N-Acetylmuramate; GDP-6-deoxy-D-talose; L-Fucose 1-phosphate; GDP-6-deoxy-D-mannose; N-Glycoloyl-neuraminate; CDP-3,6-dideoxy-D-glucose; CDP-3,6-dideoxy-D-mannose; CMP-N-glycoloylneuraminate; UDP-alpha-D-galactofuranose; beta-L-Arabinose 1-phosphate; 1-Phospho-alpha-D-galacturonate; UDP-4-dehydro-6-deoxy-D-glucose; N-Acetyl-D-mannosamine 6-phosphate; CDP-4-dehydro-3,6-dideoxy-D-glucose; N-Acetyl-alpha-D-glucosamine 1-phosphate; UDP-N-acetyl-2-amino-2-deoxy-D-glucuronate; UDP-2-acetamido-4-dehydro-2,6-dideoxyglucose; UDP-2-acetamido-4-amino-2,4,6-trideoxy-alpha-D-glucose; UDP-N-acetyl-3-(1-carboxyvinyl)-D-glucosamine; D-Glucuronate 1-phosphate; D-Glucosaminide; alpha-D-Glucosamine 1-phosphate; UDP-N-acetyl-D-mannosaminouronate; N-Acetylneuraminate 9-phosphate; D-Galactosamine 6-phosphate; UDP-6-sulfoquinovose; UDP-N-acetyl-D-galactosaminuronic acid; GDP-L-gulose; UDP-L-Ara4N; UDP-L-Ara4FN; UDP-L-Ara4O; Undecaprenyl phosphate alpha-L-Ara4FN; Undecaprenyl phosphate alpha-L-Ara4N; alpha-D-Arabinopyranose 1-phosphate; N-Acetylmuramic acid 6-phosphate; GDP-D-arabinopyranose; CDP-4-dehydro-3,6-dideoxy-D-glucose epimer; CDP-ascarylose; UDP-4-keto-rhamnose; N-Acetyl-alpha-D-galactosamine 1-phosphate; UDP-L-arabinofuranose; UDP-2,3-diacetamido-2,3-dideoxy-alpha-D-glucuronate; UDP-2,3-diacetamido-2,3-dideoxy-alpha-D-mannuronate; 1,6-Anhydro-N-acetyl-beta-muramate; UDP-2-acetamido-2,6-dideoxy-beta-L-arabino-hexos-4-ulose; UDP-4-amino-4,6-dideoxy-N-acetyl-beta-L-altrosamine; UDP-2,4-bis(acetamido)-2,4,6-trideoxy-beta-L-altropyranose; 2,4-Bis(acetamido)-2,4,6-trideoxy-beta-L-altropyranose; Pseudaminic acid; CMP-pseudaminic acid; UDP-N,N'-diacetylbacillosamine; UDP-2-acetamido-3-amino-2,3-dideoxy-alpha-D-glucuronate; UDP-2-acetamido-2-deoxy-alpha-D-ribo-hex-3-uluronate; N,N'-Diacetyllegionaminate; CMP-N,N'-diacetyllegionaminate; 2,4-Diacetamido-2,4,6-trideoxy-D-mannopyranose; GDP-4-amino-4,6-dideoxy-alpha-D-mannose; GDP-4-acetamido-4,6-dideoxy-alpha-D-mannose; 3-Deoxy-D-glycero-D-galacto-non-2-ulopyranosonate; N-Acetylmuramic acid alpha-1-phosphate; 3-Deoxy-D-glycero-D-galacto-non-2-ulopyranosonate 9-phosphate; CMP-3-deoxy-D-glycero-D-galacto-non-2-ulopyranosonate; alpha-D-Galactosamine 1-phosphate

This pathway is Amino sugar and nucleotide sugar metabolism - Bacteroides fragilis 638R.
KEGG pathway bfg00520
Class: Metabolism > Carbohydrate metabolism

Modules complete in this genome
  UDP-GlcA/GalA biosynthesis, UDP-Glc => UDP-GlcA => UDP-GalA (M00999)
  GDP-D-Rha4N biosynthesis, Fru-6P => GDP-D-Rha4N (M01006)
  GDP-Man biosynthesis, Man => GDP-Man (M01015)
  GDP-L-Fuc biosynthesis, L-Fuc => GDP-L-Fuc (M01001)
  GDP-Man biosynthesis, Fru-6P => GDP-Man (M01000)

Related pathways
  Glycolysis / Gluconeogenesis; Pentose and glucuronate interconversions; Fructose and mannose metabolism; Galactose metabolism; Ascorbate and aldarate metabolism; Starch and sucrose metabolism; Polyketide sugar unit biosynthesis; Neomycin, kanamycin and gentamicin biosynthesis; Acarbose and validamycin biosynthesis; Lipopolysaccharide biosynthesis; Peptidoglycan biosynthesis
